SRR9219969.asm1 (Gibbons-Lab/2021_microbiome_course_data): Fatty Acid Metabolism
Organism: an organism or community that the file does not name
141 reactions and 17 genes.
The model file names no subsystems; reactions are grouped by the subsystem or pathway that their identifiers have in BiGG, VMH, KEGG or MetaCyc, so a group may be only a fragment of its pathway.

reaction | equation | compartment | EC | gene rule | PMID
3R 3 Hydroxypentanoyl CoA reductase | 3-Hydroxypentoyl-CoA + NADP+ => 3 Oxopentanoyl CoA + H+ + NADPH | cytosol | - | k141_101_80 | -
3 Oxopentanoyl CoA thiolase | 3 Oxopentanoyl CoA + CoA => Acetyl-CoA + Propanoyl-CoA | cytosol | - | k141_101_79 | -
Fatty acid synthase  n C80   lumped reaction | Acetyl-CoA + 8 H+ + 3 Malonyl CoA + 6 NADPH => 3 CO2 + 4 CoA + 2 H2O + 6 NADP+ + Octanoate (n-C8:0) | cytosol | 2.3.1.85 | k141_106_152 | -
Fatty acid synthase  n C100 | 3 H+ + Malonyl CoA + 2 NADPH + Octanoate (n-C8:0) => CO2 + CoA + Decanoate (n-C10:0) + H2O + 2 NADP+ | cytosol | 2.3.1.85 | k141_106_152 | -
Fatty acid synthase  n C120 | Decanoate (n-C10:0) + 3 H+ + Malonyl CoA + 2 NADPH => CO2 + CoA + Dodecanoate (n-C12:0) + H2O + 2 NADP+ | cytosol | 2.3.1.85 | k141_106_152 | -
Fatty acid synthase  n C140 | Dodecanoate (n-C12:0) + 3 H+ + Malonyl CoA + 2 NADPH => CO2 + CoA + H2O + 2 NADP+ + Tetradecanoate (n-C14:0) | cytosol | 2.3.1.85 | k141_106_152 or k141_17_62 | -
Fatty acid oxidation (tetradecanoate) | ATP + 7 CoA + 6 FAD + 6 H2O + 6 NAD+ + Tetradecanoate (n-C14:0) => 7 Acetyl-CoA + AMP + 6 FADH2 + 6 H+ + 6 NADH + Diphosphate | cytosol | - | k141_106_88 and k141_128_119 and k141_9_11 and k141_9_9 | -
Fatty acid synthase  n C160 | 3 H+ + Malonyl CoA + 2 NADPH + Tetradecanoate (n-C14:0) => CO2 + CoA + H2O + Hexadecanoate (n-C16:0) + 2 NADP+ | cytosol | 2.3.1.85 | k141_106_152 | -
Fatty acid oxidation (n-C16:0) | ATP + 8 CoA + 7 FAD + 7 H2O + Hexadecanoate (n-C16:0) + 7 NAD+ => 8 Acetyl-CoA + AMP + 7 FADH2 + 7 H+ + 7 NADH + Diphosphate | cytosol | - | k141_106_88 and k141_128_119 and k141_9_11 and k141_9_9 | -
Fatty acid synthase  n C180 | 3 H+ + Hexadecanoate (n-C16:0) + Malonyl CoA + 2 NADPH => CO2 + CoA + H2O + 2 NADP+ + Octadecanoate (n-C18:0) | cytosol | 2.3.1.85 | k141_106_152 | -
Fatty acid oxidation (octadecanoate) | ATP + 9 CoA + 8 FAD + 8 H2O + 8 NAD+ + Octadecanoate (n-C18:0) => 9 Acetyl-CoA + AMP + 8 FADH2 + 8 H+ + 8 NADH + Diphosphate | cytosol | - | k141_106_88 and k141_128_119 and k141_9_11 and k141_9_9 | -
Fatty acid synthase  n C181 | 4 H+ + Hexadecanoate (n-C16:0) + Malonyl CoA + 3 NADPH + O2 => CO2 + CoA + 3 H2O + 3 NADP+ + Octadecenoate (n-C18:1) | cytosol | - | k141_106_152 | -
FAO10 | ATP + 9 CoA + 7 FAD + 8 H2O + 8 NAD+ + Octadecenoate (n-C18:1) => 9 Acetyl-CoA + AMP + 7 FADH2 + 8 H+ + 8 NADH + Diphosphate | cytosol | - | k141_106_88 and k141_128_119 and k141_9_11 and k141_9_9 | -
Fatty acid synthase  n C161 | 4 H+ + Malonyl CoA + 3 NADPH + O2 + Tetradecanoate (n-C14:0) => CO2 + CoA + 3 H2O + Hexadecenoate (n-C16:1) + 3 NADP+ | cytosol | - | k141_106_152 | -
FAO11 | ATP + 8 CoA + 6 FAD + 7 H2O + Hexadecenoate (n-C16:1) + 7 NAD+ => 8 Acetyl-CoA + AMP + 6 FADH2 + 7 H+ + 7 NADH + Diphosphate | cytosol | - | k141_106_88 and k141_128_119 and k141_9_11 and k141_9_9 | -
Long-Chain-Fatty-Acid Coenzyme A Ligase | ATP + CoA + Dodecanoate (n-C12:0) => AMP + Dodecanoyl-CoA (n-C12:0CoA) + Diphosphate | cytosol | - | k141_106_107 or k141_160_50 or k141_167_96 | -
Acyl CoA dehydrogenase  acyl CoA dehydrogenase  oleicyl CoA   C181d9 | FAD + Octadecenoyl-CoA (n-C18:1CoA) <=> FADH2 + Trans cis octadeca 2 9 dienoyl CoA | cytosol | - | k141_36_113 | -
3 hydroxyacyl CoA dehydratase  3 hydroxy  9Z  octadecenyl CoA | S 3 hydroxy 9Z octadecenyl CoA <=> H2O + Trans cis octadeca 2 9 dienoyl CoA | cytosol | - | k141_101_80 or k141_9_7 | -
3 hydroxyacyl CoA dehydratase  3 hydroxy  11Z  octadecenyl CoA | 3 hydroxy 11Z octadecenyl CoA <=> H2O + Trans cis octadeca 2 11 dienoyl CoA | cytosol | - | k141_101_80 or k141_9_7 | -
Acyl CoA dehydrogenase  vaccenyl CoA | FAD + Vaccenyl coenzyme A <=> FADH2 + Trans cis octadeca 2 11 dienoyl CoA | cytosol | - | k141_36_113 | -
3 hydroxyacyl CoA dehydratase  3 hydroxy  9Z  hexadecenyl CoA | S 3 hydroxy 9Z hexadecenyl CoA <=> H2O + (E)-hexadec-2-enoyl-CoA | cytosol | - | k141_101_80 or k141_9_7 | -
Acyl CoA dehydrogenase  cis hexadec 9 enoyl CoA | FAD + Hexadecenoyl-CoA (n-C16:1CoA) <=> FADH2 + (E)-hexadec-2-enoyl-CoA | cytosol | - | k141_36_113 | -
3 hydroxyacyl CoA dehydratase  3 hydroxy  7Z  tetradecenyl CoA | S 3 hydroxy 7Z tetradecenyl CoA <=> H2O + Trans cis tetradeca 2 7 dienoyl CoA | cytosol | - | k141_101_80 or k141_9_7 | -
Acyl CoA dehydrogenase  cis tetradec 7 enoyl CoA | FAD + Tetradecenoyl-CoA (n-C14:1CoA) <=> FADH2 + Trans cis tetradeca 2 7 dienoyl CoA | cytosol | - | k141_36_113 | -
3 hydroxyacyl CoA dehydratase  3 hydroxy  5Z  dodedecenyl CoA | S 3 hydroxy 5Z dodedecenyl CoA <=> Trans cis dodedeca 2 5 dienoyl CoA + H2O | cytosol | - | k141_101_80 or k141_9_7 | -
Acyl CoA dehydrogenase  cis dodedec 5 enoyl CoA  C121d5 | Cis dodedec 5 enoyl CoA + FAD + H+ <=> Trans cis dodedeca 2 5 dienoyl CoA + FADH2 | cytosol | - | k141_36_113 | -
3 hydroxyacyl CoA dehydratase  3 hydroxy  7Z  hexadecenyl CoA | S 3 hydroxy 7Z hexadecenyl CoA <=> H2O + Trans cis hexadeca 2 7 dienoyl CoA | cytosol | - | k141_101_80 or k141_9_7 | -
Acyl CoA dehydrogenase  cis hexadec 7 enoyl CoA | FAD + Cis hexadec 7 enoyl CoA <=> FADH2 + Trans cis hexadeca 2 7 dienoyl CoA | cytosol | - | k141_36_113 | -
3 hydroxyacyl CoA dehydratase  3 hydroxy  5Z  tetradecenyl CoA | 3-hydroxy-(5Z)-dodecenoyl-CoA <=> H2O + Trans cis tetradeca 2 5 dienoyl CoA | cytosol | - | k141_101_80 or k141_9_7 | -
Acyl CoA dehydrogenase  cis tetradec 5 enoyl CoA | FAD + Cis tetradec 5 enoyl CoATetradecenoyl CoA n C141d5CoA <=> FADH2 + Trans cis tetradeca 2 5 dienoyl CoA | cytosol | - | k141_36_113 | -
3 hydroxyacyl CoA dehydratase  3 hydroxy  6Z  octadecenyl CoA | S 3 hydroxy 6Z octadecenyl CoA <=> H2O + Trans cis octadeca 2 6 dienoyl CoA | cytosol | - | k141_101_80 or k141_9_7 | -
Acyl CoA dehydrogenase  petroselenyl CoA | FAD + Petroselenic coenzyme A + 2 H+ <=> FADH2 + Trans cis octadeca 2 6 dienoyl CoA | cytosol | - | k141_36_113 | -
3 hydroxyacyl CoA dehydratase  3 hydroxy  4Z  hexadecenyl CoA | S 3 hydroxy 4Z hexadecenyl CoA <=> H2O + Trans cis hexadeca 2 4 dienoyl CoA | cytosol | - | k141_101_80 or k141_9_7 | -
Acyl CoA dehydrogenase  cis hexadec 4 enoyl CoA | FAD + Cis hexadec 4 enoyl CoA + H+ <=> FADH2 + Trans cis hexadeca 2 4 dienoyl CoA | cytosol | - | k141_36_113 | -
3 hydroxyacyl CoA dehydratase  3 hydroxy  9Z 12Z  octadec dienyl CoA | S 3 hydroxy 9Z 12Z octadecedienyl CoA <=> H2O + Trans cis cis octadeca 2 9 12 trienoyl CoA | cytosol | - | k141_101_80 or k141_9_7 | -
Acyl CoA dehydrogenase  linoleic coenzyme A | FAD + Linoleic coenzyme A <=> FADH2 + Trans cis cis octadeca 2 9 12 trienoyl CoA + 2 H+ | cytosol | - | k141_36_113 | -
3 hydroxyacyl CoA dehydratase  3 hydroxy  7Z 10Z  hexadec dienyl CoA | 3-hydroxy-(7Z,10Z)-hexadecadienoyl-CoA <=> H2O + Trans cis cis hexadeca 2 7 10 trienoyl CoA | cytosol | - | k141_101_80 or k141_9_7 | -
Acyl CoA dehydrogenase  cis cis hexadec 7 10 dienoyl CoA | FAD + Cis cis hexadec 7 10 dienoyl CoA <=> FADH2 + Trans cis cis hexadeca 2 7 10 trienoyl CoA | cytosol | - | k141_36_113 | -
3 hydroxyacyl CoA dehydratase  3 hydroxy  5Z 8Z  tetradec dienyl CoA | S 3 hydroxy 5Z 8Z tetradecedienyl CoA <=> H2O + Trans cis cis tetradec 2 5 8 trienoyl CoA | cytosol | - | k141_101_80 or k141_9_7 | -
Acyl CoA dehydrogenase  cis cis tetradec 5 8 dienoyl CoA | FAD + Cis cis tetradec 5 8 dienoyl CoA <=> FADH2 + Trans cis cis tetradec 2 5 8 trienoyl CoA | cytosol | - | k141_36_113 | -
3 hydroxyacyl CoA dehydratase  3 hydroxy  6Z  dodedecenyl CoA | S 3 hydroxy 6Z dodedecenyl CoA <=> Trans cis dodedec 2 6 dienoyl CoA + H2O | cytosol | - | k141_101_80 or k141_9_7 | -
3 hydroxyacyl CoA dehydratase  3 hydroxy  4Z  decenyl CoA | 3 Hydroxy 4Z decenoyl CoA <=> 2 trans 4 cis decadienoyl CoA + H2O | cytosol | - | k141_101_80 or k141_9_7 | -
2 4 dienoyl CoA reductase | 2 trans 4 cis decadienoyl CoA + H+ + NADPH => Trans-Dec-2-enoyl-CoA + NADP+ | cytosol | - | k141_154_113 | -
Acyl CoA dehydrogenase  4 cis decenoyl CoA | 4 cis decenoyl CoA + FAD + 2 H+ <=> 2 trans 4 cis decadienoyl CoA + FADH2 | cytosol | - | k141_36_113 | -
Fatty acid  CoA ligase  tetradecenoate | ATP + CoA + Tetradecenoate (n-C14:1) => AMP + Diphosphate + Tetradecenoyl-CoA (n-C14:1CoA) | cytosol | 6.2.1.3 | k141_106_107 or k141_160_50 or k141_167_96 | -
Fatty acid CoA ligase  octadecenoate transport via vectoral Co A coupling | ATP [cytosol] + CoA [cytosol] + H+ [periplasm] + Vaccenic acid [periplasm] => AMP [cytosol] + H+ [cytosol] + Diphosphate [cytosol] + Vaccenyl coenzyme A [cytosol] | several | - | k141_167_96 or k141_95_14 | -
Palmitoyl Coenzyme A Hydrolase | H2O + Vaccenyl coenzyme A => CoA + H+ + Vaccenic acid | cytosol | - | k141_135_65 | -
Fatty acid CoA ligase  petroselenic acid transport via vectoral Co A coupling | ATP [cytosol] + CoA [cytosol] + H+ [periplasm] + Petroselaidic acid [periplasm] => AMP [cytosol] + H+ [cytosol] + Diphosphate [cytosol] + Petroselenic coenzyme A [cytosol] | several | - | k141_167_96 or k141_95_14 | -
Fatty acid CoA ligase  linoleic acid transport via vectoral Co A coupling | ATP [cytosol] + CoA [cytosol] + H+ [periplasm] + Linoleic acid (all cis C18:2) n-6 [periplasm] => AMP [cytosol] + H+ [cytosol] + Linoleic coenzyme A [cytosol] + Diphosphate [cytosol] | several | - | k141_167_96 or k141_95_14 | -
Linoleoyl-CoA hydrolase (18:2(9Z,12Z)) | H2O + Linoleic coenzyme A => CoA + H+ + Linoleic acid (all cis C18:2) n-6 | cytosol | 3.1.2.2 | k141_135_65 | -
Fatty acid  CoA ligase  hexanoate | ATP + CoA + Hexanoate (n-C6:0) => AMP + Hexanoyl-CoA (n-C6:0CoA) + Diphosphate | cytosol | - | k141_167_96 | -
Fatty acid  CoA ligase  heptanoate transport via vectoral Co A coupling | ATP [cytosol] + CoA [cytosol] + H+ [periplasm] + Heptanoate [periplasm] => AMP [cytosol] + H+ [cytosol] + Heptanoyl-COA [cytosol] + Diphosphate [cytosol] | several | - | k141_167_96 or k141_95_14 | -
Acyl CoA dehydrogenase  heptanoyl CoA | FAD + Heptanoyl-COA + 2 H+ <=> FADH2 + Hep 2 enoyl CoA | cytosol | - | k141_36_113 | -
3 hydroxyacyl CoA dehydratase  3 hydroxyheptanoyl CoA | H2O + Hep 2 enoyl CoA <=> 3 Hydroxyheptanoyl CoA | cytosol | - | k141_101_80 or k141_9_7 | -
3 hydroxyacyl CoA dehydrogenase   3 oxoheptaryl CoA | 3 Hydroxyheptanoyl CoA + NAD+ => 3 oxoheptanoyl CoA + H+ + NADH | cytosol | - | k141_101_80 | -
Acetyl CoA C acyltransferase  3 oxoheptaryl CoA | 3 oxoheptanoyl CoA + CoA => Acetyl-CoA + Pentanoyl-CoA | cytosol | - | k141_101_79 or k141_61_176 | -
Fatty acid CoA thioesterase  pentanoate | H2O + Pentanoyl-CoA => CoA + H+ + Pentanoate | cytosol | - | k141_135_65 | -
Fatty acid  CoA ligase  pentanoate | ATP + CoA + Pentanoate => AMP + Diphosphate + Pentanoyl-CoA | cytosol | - | k141_167_96 | -
Fatty acid CoA thioesterase  heptanoate | H2O + Heptanoyl-COA => CoA + H+ + Heptanoate | cytosol | - | k141_135_65 | -
Acyl-CoA synthetase (7:0) | ATP + CoA + Heptanoate => AMP + Heptanoyl-COA + Diphosphate | cytosol | - | k141_167_96 | -
Fatty acid  CoA ligase  nonanoic acid transport via vectoral Co A coupling | ATP [cytosol] + CoA [cytosol] + H+ [periplasm] + Nonanoate [periplasm] => AMP [cytosol] + H+ [cytosol] + Nonanoyl CoA [cytosol] + Diphosphate [cytosol] | several | - | k141_167_96 or k141_95_14 | -
Acyl CoA dehydrogenase  nonanoyl CoA | FAD + Nonanoyl CoA <=> FADH2 + Nona 2 enoyl CoA + 2 H+ | cytosol | - | k141_36_113 | -
3 hydroxyacyl CoA dehydratase  3 hydroxynonanoyl CoA | H2O + Nona 2 enoyl CoA <=> 3 Hydroxynonanoyl CoA | cytosol | - | k141_101_80 or k141_9_7 | -
3 hydroxyacyl CoA dehydrogenase  3 oxononaryl CoA | 3 Hydroxynonanoyl CoA + NAD+ => 3 Oxononanoyl CoA + H+ + NADH | cytosol | - | k141_101_80 | -
Acetyl CoA C acyltransferase  3 oxononaryl CoA | 3 Oxononanoyl CoA + CoA => Acetyl-CoA + Heptanoyl-COA | cytosol | - | k141_101_79 or k141_61_176 | -
Fatty acid CoA thioesterase  nonanoate | H2O + Nonanoyl CoA => CoA + H+ + Nonanoate | cytosol | - | k141_135_65 | -
Fatty acid  CoA ligase  nonanoic acid | ATP + CoA + Nonanoate => AMP + Nonanoyl CoA + Diphosphate | cytosol | - | k141_167_96 | -
Fatty acid  CoA ligase  Phenyl decanoate transport via vectoral Co A coupling | ATP [cytosol] + CoA [cytosol] + H+ [periplasm] + 10 Phenyldecanoic acid [periplasm] => AMP [cytosol] + H+ [cytosol] + Phenyl Decanoyl CoA Phe C100CoA [cytosol] + Diphosphate [cytosol] | several | - | k141_167_96 or k141_95_14 | -
Acyl CoA dehydrogenase  Phenyldecanoyl CoA | FAD + Phenyl Decanoyl CoA Phe C100CoA + 2 H+ <=> FADH2 + Phenyl deca 2 enoyl CoA | cytosol | - | k141_36_113 | -
3 hydroxyacyl CoA dehydratase  3 hydroxyphenyldecanoyl CoA | H2O + Phenyl deca 2 enoyl CoA <=> 3 Hydroxyphenyldecanoyl CoA | cytosol | - | k141_101_80 or k141_9_7 | -
3 hydroxyacyl CoA dehydrogenase  3 oxophenydecanoyl CoA | 3 Hydroxyphenyldecanoyl CoA + NAD+ => 3 Oxophenyldecanoyl CoA + H+ + NADH | cytosol | - | k141_101_80 | -
Acetyl CoA C acyltransferase  3 oxophenyldecanoyl CoA | 3 Oxophenyldecanoyl CoA + CoA => Acetyl-CoA + Phenyl Octanoyl CoA Phe C80CoA | cytosol | - | k141_101_79 | -
Acyl CoA dehydrogenase  Phenyloctanoyl CoA | FAD + Phenyl Octanoyl CoA Phe C80CoA + 2 H+ <=> FADH2 + Phenyl octa 2 enoyl CoA | cytosol | - | k141_36_113 | -
3 hydroxyacyl CoA dehydratase  3 hydroxyphenyloctanoyl CoA | H2O + Phenyl octa 2 enoyl CoA <=> 3 Hydroxyphenyloctanoyl CoA | cytosol | - | k141_101_80 or k141_9_7 | -
3 hydroxyacyl CoA dehydrogenase  3 oxophenyoctanoyl CoA | 3 Hydroxyphenyloctanoyl CoA + NAD+ => 3 Oxophenyloctanoyl CoA + H+ + NADH | cytosol | - | k141_101_80 | -
Acetyl CoA C acyltransferase  3 oxophenyloctanoyl CoA | 3 Oxophenyloctanoyl CoA + CoA => Acetyl-CoA + Phenyl Hexanoyl CoA Phe C160CoA | cytosol | - | k141_101_79 | -
Acyl CoA dehydrogenase  Phenylhexanoyl CoA | FAD + Phenyl Hexanoyl CoA Phe C160CoA + 2 H+ <=> FADH2 + Phenyl hexa 2 enoyl CoA | cytosol | - | k141_36_113 | -
3 hydroxyacyl CoA dehydratase  3 hydroxyphenylhexanoyl CoA | H2O + Phenyl hexa 2 enoyl CoA <=> 3 Hydroxyphenylhexanoyl CoA | cytosol | - | k141_101_80 or k141_9_7 | -
3 hydroxyacyl CoA dehydrogenase  3 oxophenyhexanoyl CoA | 3 Hydroxyphenylhexanoyl CoA + NAD+ => 3 Oxophenylhexanoyl CoA + H+ + NADH | cytosol | - | k141_101_80 | -
Acetyl CoA C acyltransferase  3 oxophenylhexanoyl CoA | 3 Oxophenylhexanoyl CoA + CoA => Acetyl-CoA + 4 Phenyl butyryl CoA Phe C4CoA | cytosol | - | k141_101_79 | -
Acyl CoA dehydrogenase  Phenylbutyryl CoA | FAD + 4 Phenyl butyryl CoA Phe C4CoA + 2 H+ <=> FADH2 + 4 Phenyl but 2 enoyl CoA | cytosol | - | k141_36_113 | -
3 hydroxyacyl CoA dehydratase  3 hydroxyphenylbutyryl CoA | H2O + 4 Phenyl but 2 enoyl CoA <=> 3 Hydroxyphenylbutanoyl CoA | cytosol | - | k141_101_80 or k141_9_7 | -
3 hydroxyacyl CoA dehydrogenase  3 oxophenybutyryl CoA | 3 Hydroxyphenylbutanoyl CoA + NAD+ => 3 Oxophenylbutanoyl CoA + H+ + NADH | cytosol | - | k141_101_80 | -
Acetyl CoA C acyltransferase  3 oxophenylbutyryl CoA | 3 Oxophenylbutanoyl CoA + CoA => Acetyl-CoA + Phenylacetyl-CoA | cytosol | - | k141_101_79 | -
Fatty acid  CoA ligase  Phenyl pentanoate transport via vectoral Co A coupling | ATP [cytosol] + CoA [cytosol] + H+ [periplasm] + 5 phenylvaleric acid [periplasm] => AMP [cytosol] + H+ [cytosol] + Diphosphate [cytosol] + Phenyl Pentanoyl CoA Phe C50CoA [cytosol] | several | - | k141_167_96 or k141_95_14 | -
Acyl CoA dehydrogenase  Phenylpentanoyl CoA | FAD + Phenyl Pentanoyl CoA Phe C50CoA + 2 H+ <=> FADH2 + Phenyl pent 2 enoyl CoA | cytosol | - | k141_36_113 | -
3 hydroxyacyl CoA dehydratase  3 hydroxyphenylpentanoyl CoA | H2O + Phenyl pent 2 enoyl CoA <=> 3 Hydroxyphenylpentanoyl CoA | cytosol | - | k141_101_80 or k141_9_7 | -
3 hydroxyacyl CoA dehydrogenase  3 oxophenypentanoyl CoA | 3 Hydroxyphenylpentanoyl CoA + NAD+ => 3 Oxophenylpentanoyl CoA + H+ + NADH | cytosol | - | k141_101_80 | -
Acetyl CoA C acyltransferase  3 oxophenylpentaoyl CoA | 3 Oxophenylpentanoyl CoA + CoA => Acetyl-CoA + 3 Phenyl propionyl CoA Phe C30 CoA | cytosol | - | k141_101_79 | -
Acyl CoA dehydrogenase  Phenylpropionyl CoA | FAD + 3 Phenyl propionyl CoA Phe C30 CoA + 2 H+ <=> Cinnamoyl CoA + FADH2 | cytosol | - | k141_36_113 | -
Cinnamoyl CoA Hydrolase | Cinnamoyl CoA + H2O => Trans-Cinnamate + CoA + H+ | cytosol | - | - | -
Fatty acid  CoA ligase  Phenyl hexanoate transport via vectoral Co A coupling | ATP [cytosol] + CoA [cytosol] + H+ [periplasm] + 6 Phenylhexanoic acid [periplasm] => AMP [cytosol] + H+ [cytosol] + Phenyl Hexanoyl CoA Phe C160CoA [cytosol] + Diphosphate [cytosol] | several | - | k141_167_96 or k141_95_14 | -
Fatty acid  CoA ligase  Phenyl heptanoate transport via vectoral Co A coupling | ATP [cytosol] + CoA [cytosol] + H+ [periplasm] + 7 Phenylheptanoic acid [periplasm] => AMP [cytosol] + H+ [cytosol] + Phenyl Heptanoyl CoA Phe C70CoA [cytosol] + Diphosphate [cytosol] | several | - | k141_167_96 or k141_95_14 | -
Acyl CoA dehydrogenase  Phenylheptanoyl CoA | FAD + Phenyl Heptanoyl CoA Phe C70CoA + 2 H+ <=> FADH2 + Phenyl hepta 2 enoyl CoA | cytosol | - | k141_36_113 | -
3 hydroxyacyl CoA dehydratase  3 hydroxyphenylheptanoyl CoA | H2O + Phenyl hepta 2 enoyl CoA <=> 3 Hydroxyphenylheptanoyl CoA | cytosol | - | k141_101_80 or k141_9_7 | -
3 hydroxyacyl CoA dehydrogenase  3 oxophenyheptanoyl CoA | 3 Hydroxyphenylheptanoyl CoA + NAD+ => 3 Oxophenylheptanoyl CoA + H+ + NADH | cytosol | - | k141_101_80 | -
Acetyl CoA C acyltransferase  3 oxophenylheptanoyl CoA | 3 Oxophenylheptanoyl CoA + CoA => Acetyl-CoA + Phenyl Pentanoyl CoA Phe C50CoA | cytosol | - | k141_101_79 | -
Fatty acid  CoA ligase  Phenyl octanoate transport via vectoral Co A coupling | ATP [cytosol] + CoA [cytosol] + H+ [periplasm] + 8 Phenyloctanoic acid [periplasm] => AMP [cytosol] + H+ [cytosol] + Phenyl Octanoyl CoA Phe C80CoA [cytosol] + Diphosphate [cytosol] | several | - | k141_167_96 or k141_95_14 | -
Fatty acid  CoA ligase  Phenyl nonanoate transport via vectoral Co A coupling | ATP [cytosol] + CoA [cytosol] + H+ [periplasm] + 9 Phenylnonanoic acid [periplasm] => AMP [cytosol] + H+ [cytosol] + Phenyl nonanoyl CoA Phe C90CoA [cytosol] + Diphosphate [cytosol] | several | - | k141_167_96 or k141_95_14 | -
Acyl CoA dehydrogenase  Phenylnonanoyl CoA | FAD + Phenyl nonanoyl CoA Phe C90CoA + 2 H+ <=> FADH2 + Phenyl nona 2 enoyl CoA | cytosol | - | k141_36_113 | -
3 hydroxyacyl CoA dehydratase  3 hydroxyphenylnonanoyl CoA | H2O + Phenyl nona 2 enoyl CoA <=> 3 Hydroxyphenylnonanoyl CoA | cytosol | - | k141_101_80 or k141_9_7 | -
3 hydroxyacyl CoA dehydrogenase  3 oxophenynonanoyl CoA | 3 Hydroxyphenylnonanoyl CoA + NAD+ => 3 Oxophenylnonanoyl CoA + H+ + NADH | cytosol | - | k141_101_80 | -
Acetyl CoA C acyltransferase  3 oxophenylnonanoyl CoA | 3 Oxophenylnonanoyl CoA + CoA => Acetyl-CoA + Phenyl Heptanoyl CoA Phe C70CoA | cytosol | - | k141_101_79 | -
Fatty acid  CoA ligase  6 acetylthiohexanoate transport via vectoral Co A coupling | 6 acetylthiohexanoic acid [periplasm] + ATP [cytosol] + CoA [cytosol] + H+ [periplasm] => 6 Acetylthiohexanoyl CoA [cytosol] + AMP [cytosol] + H+ [cytosol] + Diphosphate [cytosol] | several | - | k141_167_96 or k141_95_14 | -
Acyl CoA dehydrogenase  6 acetylthiohexanoyl CoA | 6 Acetylthiohexanoyl CoA + FAD + 2 H+ <=> 6 acetylthiohex 2 enoyl CoA + FADH2 | cytosol | - | k141_36_113 | -
3 hydroxyacyl CoA dehydratase  3 hydroxy 6 acetylthiohexanoyl CoA | 6 acetylthiohex 2 enoyl CoA + H2O <=> 3 Hydroxy 6 acetylthiohexanoyl CoA | cytosol | - | k141_101_80 or k141_9_7 | -
3 hydroxyacyl CoA dehydrogenase  3 oxo 6acetylthiohexanoyl CoA | 3 Hydroxy 6 acetylthiohexanoyl CoA + NAD+ => 3 Oxo 6 acetylthiohexanoyl CoA + H+ + NADH | cytosol | - | k141_101_80 | -
Acetyl CoA C acyltransferase  3 oxo 6 acetylthiohexanoyl CoA | 3 Oxo 6 acetylthiohexanoyl CoA + CoA => 4 Acetylthiobutanoyl CoA + Acetyl-CoA | cytosol | - | k141_101_79 or k141_61_176 | -
Acyl CoA dehydrogenase  4 acetylthiobutanoyl CoA | 4 Acetylthiobutanoyl CoA + FAD + 2 H+ <=> 4 acetylthiobut 2 enoyl CoA + FADH2 | cytosol | - | k141_36_113 | -
3 hydroxyacyl CoA dehydratase  3 hydroxy 4 acetylthiobutanoyl CoA | 4 acetylthiobut 2 enoyl CoA + H2O <=> 3 Hydroxy 4 acetylthiobutanyl CoA | cytosol | - | k141_101_80 or k141_9_7 | -
3 hydroxyacyl CoA dehydrogenase  3 oxo  11Z  octadecenyl CoA | 3 hydroxy 11Z octadecenyl CoA + NAD+ => 3 oxo 11Z octadecenyl CoA + H+ + NADH | cytosol | - | k141_101_80 | -
Acetyl CoA C acyltransferase  cis hexadec 9 enoyl CoA | 3 oxo 11Z octadecenyl CoA + CoA => Acetyl-CoA + Hexadecenoyl-CoA (n-C16:1CoA) | cytosol | - | k141_101_79 or k141_61_176 | -
3 hydroxyacyl CoA dehydrogenase  3 oxo  9Z  hexadecenyl CoA | S 3 hydroxy 9Z hexadecenyl CoA + NAD+ => 3 oxo 9Z hexadecenyl CoA + H+ + NADH | cytosol | - | k141_101_80 | -
Acetyl CoA C acyltransferase  cis tetradec 7 enoyl CoA | 3 oxo 9Z hexadecenyl CoA + CoA => Acetyl-CoA + Tetradecenoyl-CoA (n-C14:1CoA) | cytosol | - | k141_101_79 or k141_61_176 | -
3 hydroxyacyl CoA dehydrogenase  3 oxo  7Z  tetradecenyl CoA | S 3 hydroxy 7Z tetradecenyl CoA + NAD+ => 3 oxo 7Z tetradecenyl CoA + H+ + NADH | cytosol | - | k141_101_80 | -
Acetyl CoA C acyltransferase  cis dodedec 5 enoyl CoA  C121d5 | 3 oxo 7Z tetradecenyl CoA + CoA => Acetyl-CoA + Cis dodedec 5 enoyl CoA | cytosol | - | k141_101_79 or k141_61_176 | -
3 hydroxyacyl CoA dehydrogenase  3 oxo  5Z  dodedecenyl CoA | S 3 hydroxy 5Z dodedecenyl CoA + NAD+ => 3 oxo 5Z dodedecenyl CoA + H+ + NADH | cytosol | - | k141_101_80 | -
Acetyl CoA C acyltransferase  cis dec 3 enoyl CoA  C101d3 | 3 oxo 5Z dodedecenyl CoA + CoA => Acetyl-CoA + 1-decanoyl-CoA | cytosol | - | k141_101_79 or k141_61_176 | -
Decenyl coa cis trans isomerization  cis dec 3 enoyl CoA | 1-decanoyl-CoA => Trans-Dec-2-enoyl-CoA + H+ | cytosol | - | k141_101_80 | -
3 hydroxyacyl CoA dehydrogenase  3 oxo  9Z  octadecenyl CoA | S 3 hydroxy 9Z octadecenyl CoA + NAD+ => 3 oxo 9Z octadecenyl CoA + H+ + NADH | cytosol | - | k141_101_80 | -
Acetyl CoA C acyltransferase  cis hexadec 7 enoyl CoA | 3 oxo 9Z octadecenyl CoA + CoA => Acetyl-CoA + Cis hexadec 7 enoyl CoA | cytosol | - | k141_101_79 or k141_61_176 | -
3 hydroxyacyl CoA dehydrogenase  3 oxo  7Z  hexadecenyl CoA | S 3 hydroxy 7Z hexadecenyl CoA + NAD+ => 3 oxo 7Z hexadecenyl CoA + H+ + NADH | cytosol | - | k141_101_80 | -
Acetyl CoA C acyltransferase  cis tetradec 5 enoyl CoA | 3 oxo 7Z hexadecenyl CoA + CoA => Acetyl-CoA + Cis tetradec 5 enoyl CoATetradecenoyl CoA n C141d5CoA | cytosol | - | k141_101_79 or k141_61_176 | -
3 hydroxyacyl CoA dehydrogenase  3 oxo  5Z  tetradecenyl CoA | 3-hydroxy-(5Z)-dodecenoyl-CoA + NAD+ => 3 oxo 5Z tetradecenyl CoA + H+ + NADH | cytosol | - | k141_101_80 | -
Acetyl CoA C acyltransferase  cis dodedec 3 enoyl CoA  C121d3 | 3 oxo 5Z tetradecenyl CoA + CoA => Acetyl-CoA + Cis dodedec 3 enoyl CoAdodedecenoyl CoA n C121d3CoA | cytosol | - | k141_101_79 or k141_61_176 | -
Dodecenyl coa cis trans isomerization  cis dodec 3 enoyl CoA | Cis dodedec 3 enoyl CoAdodedecenoyl CoA n C121d3CoA => Trans-Dodec-2-enoyl-CoA | cytosol | - | k141_101_80 | -
3 hydroxyacyl CoA dehydrogenase  3 oxo  6Z  octadecenyl CoA | S 3 hydroxy 6Z octadecenyl CoA + NAD+ => 3 oxo 6Z octadecenyl CoA + H+ + NADH | cytosol | - | k141_101_80 | -
Acetyl CoA C acyltransferase  cis hexadec 4 enoyl CoA | 3 oxo 6Z octadecenyl CoA + CoA => Acetyl-CoA + Cis hexadec 4 enoyl CoA | cytosol | - | k141_101_79 or k141_61_176 | -
3 hydroxyacyl CoA dehydrogenase  3 oxo  4Z  hexadecenyl CoA | S 3 hydroxy 4Z hexadecenyl CoA + NAD+ => 3 oxo 4Z hexadecenyl CoA + H+ + NADH | cytosol | - | k141_101_80 | -
Acetyl CoA C acyltransferase  cis tetradec 2 enoyl CoA | 3 oxo 4Z hexadecenyl CoA + CoA => Acetyl-CoA + Cis tetradec 2 enoyl CoATetradecenoyl CoA n C141 2Z CoA | cytosol | - | k141_101_79 or k141_61_176 | -
Cis trans enoyl CoA isomerase  cis tetradec 2 enoyl CoA | Cis tetradec 2 enoyl CoATetradecenoyl CoA n C141 2Z CoA <=> Trans-Tetradec-2-enoyl-CoA | cytosol | - | - | -
3 hydroxyacyl CoA dehydrogenase  3 oxo  9Z 12Z  octadec dienyl CoA | S 3 hydroxy 9Z 12Z octadecedienyl CoA + NAD+ => 3 oxo 9Z 12Z octadec dienyl CoA + H+ + NADH | cytosol | - | k141_101_80 | -
Acetyl CoA C acyltransferase  cis cis hexadec 7 10 dienoyl CoA | 3 oxo 9Z 12Z octadec dienyl CoA + CoA => Acetyl-CoA + Cis cis hexadec 7 10 dienoyl CoA | cytosol | - | k141_101_79 or k141_61_176 | -
3 hydroxyacyl CoA dehydrogenase  3 oxo  7Z 10Z  hexadec dienyl CoA | 3-hydroxy-(7Z,10Z)-hexadecadienoyl-CoA + NAD+ => 3-oxo-(7Z,10Z)-hexadecadienoyl-CoA + H+ + NADH | cytosol | - | k141_101_80 | -
Acetyl CoA C acyltransferase  cis cis tetradec 5 8 dienoyl CoA | 3-oxo-(7Z,10Z)-hexadecadienoyl-CoA + CoA => Acetyl-CoA + Cis cis tetradec 5 8 dienoyl CoA | cytosol | - | k141_101_79 or k141_61_176 | -
3 hydroxyacyl CoA dehydrogenase  3 oxo  5Z 8Z  tetradec dienyl CoA | S 3 hydroxy 5Z 8Z tetradecedienyl CoA + NAD+ => 3 oxo 5Z 8Z tetradec dienyl CoA + H+ + NADH | cytosol | - | k141_101_80 | -
Acetyl CoA C acyltransferase  cis cis dodedec 3 6 dienoyl CoA | 3 oxo 5Z 8Z tetradec dienyl CoA + CoA => Acetyl-CoA + Cis cis dodedec 3 6 dienoyl CoA | cytosol | - | k141_101_79 or k141_61_176 | -
Cis trans isomerization  cis trans isomerization  3Z 6Z dodec dienoyl CoA | Cis cis dodedec 3 6 dienoyl CoA => Trans cis dodedec 2 6 dienoyl CoA | cytosol | - | k141_101_80 | -
3 hydroxyacyl CoA dehydrogenase  3 oxo  6Z  dodedecenyl CoA | S 3 hydroxy 6Z dodedecenyl CoA + NAD+ => 3 oxo 6Z dodedecenyl CoA + H+ + NADH | cytosol | - | k141_101_80 | -
Acetyl CoA C acyltransferase  4 cis decenoyl CoA | 3 oxo 6Z dodedecenyl CoA + CoA => Acetyl-CoA + 4 cis decenoyl CoA | cytosol | - | k141_101_79 or k141_61_176 | -
3 hydroxyacyl CoA dehydrogenase  3 oxo  4Z  decenyl CoA | 3 Hydroxy 4Z decenoyl CoA + NAD+ => 3 oxo 4Z decenoyl CoA + H+ + NADH | cytosol | - | k141_101_80 | -

Genes: k141_101_80, k141_154_113, k141_36_113, k141_9_7, k141_135_65, k141_106_107, k141_160_50, k141_167_96, k141_95_14, k141_106_88, k141_128_119, k141_9_11, k141_9_9, k141_106_152, k141_17_62, k141_101_79, k141_61_176